SRR9275369.asm1 (Gibbons-Lab/2021_microbiome_course_data): Transport, Inner Membrane (part 1 of 2)
Organism: an organism or community that the file does not name
201 reactions and 101 genes.
The model file names no subsystems; reactions are grouped by the subsystem or pathway that their identifiers have in BiGG, VMH, KEGG or MetaCyc, so a group may be only a fragment of its pathway.

1. 1,2 diacylglycerol transport via flipping (periplasm to cytoplasm, n-C14:0) (12DGR140tipp)
   1,2-Diacyl-sn-glycerol (ditetradecanoyl, n-C14:0) [periplasm] → 1,2-Diacyl-sn-glycerol (ditetradecanoyl, n-C14:0) [cytosol]
   MetaNetX MNXR94676

2. 1,2 diacylglycerol transport via flipping (periplasm to cytoplasm, n-C14:1) (12DGR141tipp)
   1,2-Diacyl-sn-glycerol (ditetradec-7-enoyl, n-C14:1) [periplasm] → 1,2-Diacyl-sn-glycerol (ditetradec-7-enoyl, n-C14:1) [cytosol]
   MetaNetX MNXR94677

3. 1,2 diacylglycerol transport via flipping (periplasm to cytoplasm, n-C16:0) (12DGR160tipp)
   1,2-Diacyl-sn-glycerol (dihexadecanoyl, n-C16:0) [periplasm] → 1,2-Diacyl-sn-glycerol (dihexadecanoyl, n-C16:0) [cytosol]
   MetaNetX MNXR94678

4. 1,2 diacylglycerol transport via flipping (periplasm to cytoplasm, n-C16:1) (12DGR161tipp)
   1,2-Diacyl-sn-glycerol (dihexadec-9-enoyl, n-C16:1) [periplasm] → 1,2-Diacyl-sn-glycerol (dihexadec-9-enoyl, n-C16:1) [cytosol]
   MetaNetX MNXR94679

5. 1,2 diacylglycerol transport via flipping (periplasm to cytoplasm, n-C18:0) (12DGR180tipp)
   1,2-Diacyl-sn-glycerol (dioctadecanoyl, n-C18:0) [periplasm] → 1,2-Diacyl-sn-glycerol (dioctadecanoyl, n-C18:0) [cytosol]
   MetaNetX MNXR94680

6. 1,2 diacylglycerol transport via flipping (periplasm to cytoplasm, n-C18:1) (12DGR181tipp)
   1,2-Diacyl-sn-glycerol (dioctadec-11-enoyl, n-C18:1) [periplasm] → 1,2-Diacyl-sn-glycerol (dioctadec-11-enoyl, n-C18:1) [cytosol]
   MetaNetX MNXR94681

7. (R)-Propane-1,2-diol facilitated transport (periplasm) (12PPDRtpp)
   (R)-Propane-1,2-diol [periplasm] ⇌ (R)-Propane-1,2-diol [cytosol]
   Genes: k141_54_32
   MetaNetX MNXR94683

8. (S)-Propane-1,2-diol facilitated transport (periplasm) (12PPDStpp)
   (S)-Propane-1,2-diol [periplasm] ⇌ (S)-Propane-1,2-diol [cytosol]
   Genes: k141_54_32
   MetaNetX MNXR94684

9. 2 5 diketo D gluconate transport via proton symport  reversible  periplasm (25DKGLCNt2rpp)
   2,5-diketo-D-gluconate [periplasm] + H+ [periplasm] → 2,5-diketo-D-gluconate [cytosol] + H+ [cytosol]

10. 2-Acyl-sn-glycero-3-phosphoethanolamine (n-C12:0) transporter via facilitated diffusion (periplasm) (2AGPE120tipp)
   2-Acyl-sn-glycero-3-phosphoethanolamine (n-C12:0) [periplasm] → 2-Acyl-sn-glycero-3-phosphoethanolamine (n-C12:0) [cytosol]
   MetaNetX MNXR94750

11. 2-Acyl-sn-glycero-3-phosphoethanolamine (n-C14:0) transporter via facilitated diffusion (periplasm) (2AGPE140tipp)
   2-Acyl-sn-glycero-3-phosphoethanolamine (n-C14:0) [periplasm] → 2-Acyl-sn-glycero-3-phosphoethanolamine (n-C14:0) [cytosol]
   MetaNetX MNXR94751

12. 2-Acyl-sn-glycero-3-phosphoethanolamine (n-C14:1) transporter via facilitated diffusion (periplasm) (2AGPE141tipp)
   2-Acyl-sn-glycero-3-phosphoethanolamine (n-C14:1) [periplasm] → 2-Acyl-sn-glycero-3-phosphoethanolamine (n-C14:1) [cytosol]
   MetaNetX MNXR94752

13. 2-Acyl-sn-glycero-3-phosphoethanolamine (n-C16:0) transporter via facilitated diffusion (periplasm) (2AGPE160tipp)
   2-Acyl-sn-glycero-3-phosphoethanolamine (n-C16:0) [periplasm] → 2-Acyl-sn-glycero-3-phosphoethanolamine (n-C16:0) [cytosol]
   MetaNetX MNXR94753

14. 2-Acyl-sn-glycero-3-phosphoethanolamine (n-C16:1) transporter via facilitated diffusion (periplasm) (2AGPE161tipp)
   2-Acyl-sn-glycero-3-phosphoethanolamine (n-C16:1) [periplasm] → 2-Acyl-sn-glycero-3-phosphoethanolamine (n-C16:1) [cytosol]
   MetaNetX MNXR94754

15. 2-Acyl-sn-glycero-3-phosphoethanolamine (n-C18:0) transporter via facilitated diffusion (periplasm) (2AGPE180tipp)
   2-Acyl-sn-glycero-3-phosphoethanolamine (n-C18:0) [periplasm] → 2-Acyl-sn-glycero-3-phosphoethanolamine (n-C18:0) [cytosol]
   MetaNetX MNXR94755

16. 2-Acyl-sn-glycero-3-phosphoethanolamine (n-C18:1) transporter via facilitated diffusion (periplasm) (2AGPE181tipp)
   2-Acyl-sn-glycero-3-phosphoethanolamine (n-C18:1) [periplasm] → 2-Acyl-sn-glycero-3-phosphoethanolamine (n-C18:1) [cytosol]
   MetaNetX MNXR94756

17. 2-Acyl-sn-glycero-3-phosphoglycerol (n-C12:0) transporter via facilitated diffusion (periplasm) (2AGPG120tipp)
   2-Acyl-sn-glycero-3-phosphoglycerol (n-C12:0) [periplasm] → 2-Acyl-sn-glycero-3-phosphoglycerol (n-C12:0) [cytosol]
   MetaNetX MNXR94764

18. 2-Acyl-sn-glycero-3-phosphoglycerol (n-C14:0) transporter via facilitated diffusion (periplasm) (2AGPG140tipp)
   2-Acyl-sn-glycero-3-phosphoglycerol (n-C14:0) [periplasm] → 2-Acyl-sn-glycero-3-phosphoglycerol (n-C14:0) [cytosol]
   MetaNetX MNXR94765

19. 2-Acyl-sn-glycero-3-phosphoglycerol (n-C14:1) transporter via facilitated diffusion (periplasm) (2AGPG141tipp)
   2-Acyl-sn-glycero-3-phosphoglycerol (n-C14:1) [periplasm] → 2-Acyl-sn-glycero-3-phosphoglycerol (n-C14:1) [cytosol]
   MetaNetX MNXR94766

20. 2-Acyl-sn-glycero-3-phosphoglycerol (n-C16:0) transporter via facilitated diffusion (periplasm) (2AGPG160tipp)
   2-Acyl-sn-glycero-3-phosphoglycerol (n-C16:0) [periplasm] → 2-Acyl-sn-glycero-3-phosphoglycerol (n-C16:0) [cytosol]
   MetaNetX MNXR94767

21. 2-Acyl-sn-glycero-3-phosphoglycerol (n-C16:1) transporter via facilitated diffusion (periplasm) (2AGPG161tipp)
   2-Acyl-sn-glycero-3-phosphoglycerol (n-C16:1) [periplasm] → 2-Acyl-sn-glycero-3-phosphoglycerol (n-C16:1) [cytosol]
   MetaNetX MNXR94768

22. 2-Acyl-sn-glycero-3-phosphoglycerol (n-C18:0) transporter via facilitated diffusion (periplasm) (2AGPG180tipp)
   2-Acyl-sn-glycero-3-phosphoglycerol (n-C18:0) [periplasm] → 2-Acyl-sn-glycero-3-phosphoglycerol (n-C18:0) [cytosol]
   MetaNetX MNXR94769

23. 2-Acyl-sn-glycero-3-phosphoglycerol (n-C18:1) transporter via facilitated diffusion (periplasm) (2AGPG181tipp)
   2-Acyl-sn-glycero-3-phosphoglycerol (n-C18:1) [periplasm] → 2-Acyl-sn-glycero-3-phosphoglycerol (n-C18:1) [cytosol]
   MetaNetX MNXR94770

24. 3,4DHBZ1t LPAREN pp RPAREN (3_4DHBZ1t_pp)
   3,4-Dihydroxybenzoate [periplasm] + H+ [periplasm] → 3,4-Dihydroxybenzoate [cytosol] + H+ [cytosol]
   Genes: k141_24_42
   MetaNetX MNXR94984

25. 5-Dehydro-D-gluconate transport via proton symport, reversible (periplasm) (5DGLCNt2rpp)
   5-Dehydro-D-gluconate [periplasm] + H+ [periplasm] → 5-Dehydro-D-gluconate [cytosol] + H+ [cytosol]
   Genes: k141_42_59
   Rhea 28819, 28820; MetaNetX MNXR95066

26. 4-aminobutyrate transport in via proton symport (periplasm) (ABUTt2pp)
   4-Aminobutanoate [periplasm] + H+ [periplasm] → 4-Aminobutanoate [cytosol] + H+ [cytosol]
   Genes: k141_51_42
   Rhea 28915, 28916; MetaNetX MNXR94994

27. Acetaldehyde reversible transport (periplasm) (ACALDtpp)
   Acetaldehyde [periplasm] ⇌ Acetaldehyde [cytosol]
   Genes: none (spontaneous)
   MetaNetX MNXR95212

28. N-Acetyl-D-glucosamine transport via PEP:Pyr PTS  (periplasm) (ACGAptspp)
   N-Acetyl-D-glucosamine [periplasm] + Phosphoenolpyruvate [cytosol] → N-Acetyl-D-glucosamine 6-phosphate [cytosol] + Pyruvate [cytosol]
   Genes: k141_51_110 or k141_55_18 or (k141_51_110 and k141_55_18)
   MetaNetX MNXR95253

29. Adenine transport via proton symport (reversible) (periplasm) (ADEt2rpp)
   Adenine [periplasm] + H+ [periplasm] → Adenine [cytosol] + H+ [cytosol]
   Genes: k141_51_28 or k141_53_38
   Rhea 28719, 28720; MetaNetX MNXR95446

30. Adenosine transport in via proton symport (periplasm) (ADNt2pp)
   Adenosine [periplasm] + H+ [periplasm] → Adenosine [cytosol] + H+ [cytosol]
   Rhea 29987, 29988; MetaNetX MNXR95461

31. D-alanyl-D-alanine (DalaDala) transport via ABC system (periplasm) (ALAALAabcpp)
   D-Alanyl-D-alanine [periplasm] + ATP [cytosol] + H2O [cytosol] → ADP [cytosol] + D-Alanyl-D-alanine [cytosol] + H+ [cytosol] + Phosphate [cytosol]
   Genes: (k141_24_51 and k141_51_228) or (k141_24_19 and k141_24_51 and k141_51_228) or (k141_24_19 and k141_24_53 and k141_51_230) or (k141_24_19 and k141_24_51 and k141_51_228 and k141_51_229) or (k141_24_19 and k141_24_53 and k141_51_226 and k141_51_230) or (k141_24_19 and k141_24_21 and k141_24_53 and k141_24_54 and k141_51_226) or (k141_24_19 and k141_24_21 and k141_24_54 and k141_51_226 and k141_51_228) or (k141_24_19 and k141_24_53 and k141_24_54 and k141_51_226 and k141_51_229)
   MetaNetX MNXR95677

32. L-alanine transport via ABC system (periplasm) (ALAabcpp)
   L-Alanine [periplasm] + ATP [cytosol] + H2O [cytosol] → ADP [cytosol] + L-Alanine [cytosol] + H+ [cytosol] + Phosphate [cytosol]
   Genes: (k141_51_189 and k141_51_190 and k141_51_191 and k141_51_192) or (k141_0_78 and k141_0_79 and k141_0_80 and k141_0_81 and k141_51_188)
   MetaNetX MNXR95703

33. L-alanine transport in via proton symport (periplasm) (ALAt2pp)
   L-Alanine [periplasm] + H+ [periplasm] → L-Alanine [cytosol] + H+ [cytosol]
   Genes: k141_0_122
   Rhea 29443, 29444; MetaNetX MNXR95704

34. L-arginine transport via ABC system (periplasm) (ARGabcpp), EC 3.6.3.21
   L-Arginine [periplasm] + ATP [cytosol] + H2O [cytosol] → ADP [cytosol] + L-Arginine [cytosol] + H+ [cytosol] + Phosphate [cytosol]
   Genes: k141_51_219 or (k141_48_186 and k141_51_326) or (k141_51_219 and k141_51_321) or (k141_51_219 and k141_51_326) or (k141_51_324 and k141_53_43) or (k141_51_326 and k141_53_43) or (k141_48_186 and k141_51_218 and k141_51_246) or (k141_51_218 and k141_51_219 and k141_51_324) or (k141_51_247 and k141_51_323 and k141_51_325) or (k141_48_186 and k141_48_63 and k141_51_246 and k141_51_326)
   Rhea 29879, 29880; MetaNetX MNXR95952

35. L lysine transport in via proton symport  periplasm (ARGt2pp)
   L-Arginine [periplasm] + H+ [periplasm] → L-Arginine [cytosol] + H+ [cytosol]
   Genes: k141_54_79

36. L-asparagine reversible transport via proton symport (periplasm) (ASNt2rpp)
   L-Asparagine [periplasm] + H+ [periplasm] → L-Asparagine [cytosol] + H+ [cytosol]
   Genes: k141_24_131
   MetaNetX MNXR96066

37. L-aspartate transport via ABC system (periplasm) (ASPabcpp), EC 3.6.3.21
   L-Aspartate [periplasm] + ATP [cytosol] + H2O [cytosol] → ADP [cytosol] + L-Aspartate [cytosol] + H+ [cytosol] + Phosphate [cytosol]
   Genes: (k141_51_246 and k141_51_323) or (k141_51_323 and k141_51_325) or (k141_51_247 and k141_51_323 and k141_51_325)
   Rhea 29039, 29040; MetaNetX MNXR96103

38. Beta-alanine transport in via proton symport (periplasm) (BALAt2pp)
   Beta-Alanine [periplasm] + H+ [periplasm] → Beta-Alanine [cytosol] + H+ [cytosol]
   Genes: k141_0_122
   Rhea 29459, 29460; MetaNetX MNXR96212

39. Calcium transport via ABC system (periplasm) (CA2abcpp), EC 3.6.3.8
   ATP [cytosol] + Calcium [periplasm] + H2O [cytosol] → ADP [cytosol] + Calcium [cytosol] + H+ [cytosol] + Phosphate [cytosol]
   Genes: k141_24_60 or k141_56_15
   Rhea 18105, 18106; MetaNetX MNXR96434

40. Cellobiose transport via PEPPyr PTS (CELBpts)
   Cellobiose [extracellular space] + Phosphoenolpyruvate [cytosol] → 6-Phospho-beta-D-glucosyl-(1,4)-D-glucose [cytosol] + Pyruvate [cytosol]
   Genes: k141_55_18
   MetaNetX MNXR96586

41. L-Cysteinylglycine (Cys-Gly) transport via ABC system (periplasm) (CGLYabcpp)
   ATP [cytosol] + Cys Gly [periplasm] + H2O [cytosol] → ADP [cytosol] + Cys Gly [cytosol] + H+ [cytosol] + Phosphate [cytosol]
   Genes: (k141_24_19 and k141_24_53 and k141_51_230) or (k141_24_19 and k141_24_53 and k141_51_226 and k141_51_230) or (k141_24_19 and k141_24_21 and k141_24_53 and k141_24_54 and k141_51_226) or (k141_24_19 and k141_24_21 and k141_24_54 and k141_51_226 and k141_51_228) or (k141_24_19 and k141_24_53 and k141_24_54 and k141_51_226 and k141_51_229)
   MetaNetX MNXR96656

42. Chitobiose transport via PEP:Pyr PTS (periplasm) (CHTBSptspp)
   N,N'-diacetylchitobiose [periplasm] + Phosphoenolpyruvate [cytosol] → Diacetylchitobiose-6-phosphate [cytosol] + Pyruvate [cytosol]
   Genes: k141_55_18
   MetaNetX MNXR138170

43. Chloramphenicol transport via diffusion  periplasm to cytosol (CMt2ppi)
   Chloramphenicol [periplasm] → Chloramphenicol [cytosol]

44. CO2 transporter via diffusion (periplasm) (CO2tpp)
   CO2 [periplasm] ⇌ CO2 [cytosol]
   Genes: none (spontaneous)
   MetaNetX MNXR96810

45. Creatine transport via proton symport  reversible  periplasm (CREATtpp)
   Creatine cytosol [periplasm] + H+ [periplasm] → Creatine cytosol [cytosol] + H+ [cytosol]
   Genes: k141_0_92

46. L-carnitine transport via ABC system (periplasm) (CRNabcpp)
   ATP [cytosol] + L-Carnitine [periplasm] + H2O [cytosol] → ADP [cytosol] + L-Carnitine [cytosol] + H+ [cytosol] + Phosphate [cytosol]
   Genes: k141_61_36
   Rhea 38719, 38720; MetaNetX MNXR96905

47. Copper transport via ABC system (periplasm) (CUabcpp), EC 3.6.3.4
   ATP [cytosol] + Copper [periplasm] + H2O [cytosol] → ADP [cytosol] + Copper [cytosol] + H+ [cytosol] + Phosphate [cytosol]
   Genes: k141_26_12 or k141_53_17
   Rhea 10376, 10377; MetaNetX MNXR96952

48. Cytidine transport in via proton symport (periplasm) (CYTDt2pp)
   Cytidine [periplasm] + H+ [periplasm] → Cytidine [cytosol] + H+ [cytosol]
   Rhea 29983, 29984; MetaNetX MNXR97044

49. Co transport via diffusion (periplasm to cytosol) (Cotpp)
   Carbon monoxide [periplasm] ⇌ Carbon monoxide [cytosol]
   Genes: none (spontaneous)
   MetaNetX MNXR96863

50. D-alanine transport via ABC peptide transporter (DALAabcpp)
   D-Alanine [periplasm] + ATP [cytosol] + H2O [cytosol] → ADP [cytosol] + D-Alanine [cytosol] + H+ [cytosol] + Phosphate [cytosol]
   Genes: k141_51_189 and k141_51_190 and k141_51_191 and k141_51_192

51. D-alanine transport in via proton symport (periplasm) (DALAt2pp)
   D-Alanine [periplasm] + H+ [periplasm] → D-Alanine [cytosol] + H+ [cytosol]
   Genes: k141_0_122
   Rhea 28903, 28904; MetaNetX MNXR97135

52. D-serine transport in via proton symport (periplasm) (DSERt2pp)
   H+ [periplasm] + D-Serine [periplasm] → H+ [cytosol] + D-Serine [cytosol]
   Genes: k141_0_122
   MetaNetX MNXR97798

53. 1-deoxy-d-xyluose transport (DXYLUDtpp)
   1-deoxy-D-xylulose [periplasm] + H+ [periplasm] → 1-deoxy-D-xylulose [cytosol] + H+ [cytosol]
   MetaNetX MNXR97834

54. Ethanolamine transport in via proton symport (ETHAt2pp)
   Ethanolamine [periplasm] + H+ [periplasm] → Ethanolamine [cytosol] + H+ [cytosol]
   Genes: k141_51_237
   MetaNetX MNXR97975

55. Ethanol reversible transport via diffusion (periplasm) (ETOHtrpp)
   Ethanol [periplasm] ⇌ Ethanol [cytosol]
   Genes: none (spontaneous)
   Rhea 35267, 35268; MetaNetX MNXR97980

56. Formaldehyde transport via diffusion (periplasm) (FALDtpp)
   Formaldehyde [periplasm] ⇌ Formaldehyde [cytosol]
   Genes: none (spontaneous)
   MetaNetX MNXR99238

57. Iron (II) transport via ABC system (GTP) (periplasm) (FE2Gabcpp)
   Fe2+ [periplasm] + GTP [cytosol] + H2O [cytosol] → Fe2+ [cytosol] + GDP [cytosol] + H+ [cytosol] + Phosphate [cytosol]
   Genes: k141_51_360
   MetaNetX MNXR99502

58. Iron (III) transport via ABC system (GTP) (periplasm) (FE3Gabcpp)
   Iron (Fe3+) [periplasm] + GTP [cytosol] + H2O [cytosol] → Iron (Fe3+) [cytosol] + GDP [cytosol] + H+ [cytosol] + Phosphate [cytosol]
   Genes: k141_51_360
   MetaNetX MNXR99513

59. Enterochelin transport2 via ABC system periplasm (FEENTER2tpp)
   ATP [cytosol] + Enterochelin [cytosol] + H2O [cytosol] → ADP [cytosol] + Enterochelin [periplasm] + H+ [cytosol] + Phosphate [cytosol]
   Genes: k141_61_15
   MetaNetX MNXR99542

60. Fructose transport via PEP:Pyr PTS (f6p generating) (periplasm) (FRUpts2pp)
   D-Fructose [periplasm] + Phosphoenolpyruvate [cytosol] → D-Fructose 6-phosphate [cytosol] + Pyruvate [cytosol]
   Genes: k141_55_18
   MetaNetX MNXR99662

61. D-fructose transport via PEP:Pyr PTS (periplasm) (FRUptspp)
   D-Fructose [periplasm] + Phosphoenolpyruvate [cytosol] → D-Fructose 1-phosphate [cytosol] + Pyruvate [cytosol]
   Genes: k141_55_18
   MetaNetX MNXR99661

62. Sn-glycerol-3-phosphocholine transport via ABC system (periplasm) (G3PCabcpp)
   ATP [cytosol] + Sn-Glycero-3-phosphocholine [periplasm] + H2O [cytosol] → ADP [cytosol] + Sn-Glycero-3-phosphocholine [cytosol] + H+ [cytosol] + Phosphate [cytosol]
   Genes: (k141_4_5 and k141_56_24 and k141_56_38) or (k141_51_172 and k141_56_24 and k141_56_39)
   MetaNetX MNXR99873

63. Sn-glycerol-3-phosphoethanolamine transport via ABC system (periplasm) (G3PEabcpp)
   ATP [cytosol] + Sn-Glycero-3-phosphoethanolamine [periplasm] + H2O [cytosol] → ADP [cytosol] + Sn-Glycero-3-phosphoethanolamine [cytosol] + H+ [cytosol] + Phosphate [cytosol]
   Genes: (k141_4_5 and k141_56_24 and k141_56_38) or (k141_51_172 and k141_56_24 and k141_56_39)
   MetaNetX MNXR99883

64. Sn-glycerol-3-phosphoglycerol transport via ABC system (periplasm) (G3PGabcpp)
   ATP [cytosol] + Glycerophosphoglycerol [periplasm] + H2O [cytosol] → ADP [cytosol] + Glycerophosphoglycerol [cytosol] + H+ [cytosol] + Phosphate [cytosol]
   Genes: (k141_4_5 and k141_56_24 and k141_56_38) or (k141_51_172 and k141_56_24 and k141_56_39)
   MetaNetX MNXR99885

65. Sn-glycerol-3-phosphoethanolamine transport via ABC system (periplasm) (G3PIabcpp)
   ATP [cytosol] + Sn-Glycero-3-phospho-1-inositol [periplasm] + H2O [cytosol] → ADP [cytosol] + Sn-Glycero-3-phospho-1-inositol [cytosol] + H+ [cytosol] + Phosphate [cytosol]
   Genes: (k141_4_5 and k141_56_24 and k141_56_38) or (k141_51_172 and k141_56_24 and k141_56_39)
   MetaNetX MNXR99887

66. D-galactose transport via ABC system (periplasm) (GALabcpp), EC 3.6.3.17
   ATP [cytosol] + D-Galactose [periplasm] + H2O [cytosol] → ADP [cytosol] + D-Galactose [cytosol] + H+ [cytosol] + Phosphate [cytosol]
   Genes: k141_53_88
   MetaNetX MNXR100023

67. D-galactose transport in via proton symport (periplasm) (GALt2pp)
   D-Galactose [periplasm] + H+ [periplasm] → D-Galactose [cytosol] + H+ [cytosol]
   Genes: k141_61_17
   Rhea 29019, 29020; MetaNetX MNXR100026

68. D-gluconate transport via proton symport, reversible (periplasm) (GLCNt2rpp)
   D-Gluconate [periplasm] + H+ [periplasm] → D-Gluconate [cytosol] + H+ [cytosol]
   Genes: k141_42_59
   Rhea 28831, 28832; MetaNetX MNXR100209

69. D-glucose transport via ABC system (periplasm) (GLCabcpp), EC 3.6.3.17
   ATP [cytosol] + D-Glucose [periplasm] + H2O [cytosol] → ADP [cytosol] + D-Glucose [cytosol] + H+ [cytosol] + Phosphate [cytosol]
   Genes: k141_51_160 and k141_56_24 and k141_56_38
   MetaNetX MNXR100236

70. D-glucose transport via PEP:Pyr PTS (periplasm) (GLCptspp)
   D-Glucose [periplasm] + Phosphoenolpyruvate [cytosol] → D-Glucose 6-phosphate [cytosol] + Pyruvate [cytosol]
   Genes: k141_55_18
   MetaNetX MNXR100237

71. D-glucose transport in via proton symport (periplasm) (GLCt2pp)
   D-Glucose [periplasm] + H+ [periplasm] → D-Glucose [cytosol] + H+ [cytosol]
   Genes: k141_39_68 or k141_61_17
   MetaNetX MNXR100238

72. L-glutamine transport via ABC system (periplasm) (GLNabcpp), EC 3.6.3.21
   ATP [cytosol] + L-Glutamine [periplasm] + H2O [cytosol] → ADP [cytosol] + L-Glutamine [cytosol] + H+ [cytosol] + Phosphate [cytosol]
   Genes: (k141_51_219 and k141_51_321) or (k141_51_321 and k141_51_323)
   Rhea 29895, 29896; MetaNetX MNXR100258

73. Glutarate reversible transport via symport  periplasm (GLUTARt2rpp)
   Glutarate [periplasm] + H+ [periplasm] → Glutarate [cytosol] + H+ [cytosol]

74. L-glutamate transport via ABC system (periplasm) (GLUabcpp), EC 3.6.3.21
   ATP [cytosol] + L-Glutamate [periplasm] + H2O [cytosol] → ADP [cytosol] + L-Glutamate [cytosol] + H+ [cytosol] + Phosphate [cytosol]
   Genes: (k141_51_246 and k141_51_323) or (k141_51_323 and k141_51_325) or (k141_51_247 and k141_51_323 and k141_51_325)
   Rhea 29035, 29036; MetaNetX MNXR100299

75. Glyceraldehyde facilitated diffusion (periplasm) (GLYALDtpp)
   D-Glyceraldehyde [periplasm] ⇌ D-Glyceraldehyde [cytosol]
   Genes: k141_54_32
   MetaNetX MNXR100311

76. Sn-Glycerol 3-phosphate transport via ABC system (periplasm) (GLYC3Pabcpp), EC 3.6.3.20
   ATP [cytosol] + Glycerol 3-phosphate [periplasm] + H2O [cytosol] → ADP [cytosol] + Glycerol 3-phosphate [cytosol] + H+ [cytosol] + Phosphate [cytosol]
   Genes: (k141_4_5 and k141_56_24 and k141_56_38) or (k141_51_172 and k141_56_24 and k141_56_39)
   Rhea 21668, 21669; MetaNetX MNXR100320

77. Glycerol transport via channel (periplasm) (GLYCtpp)
   Glycerol [cytosol] ⇌ Glycerol [periplasm]
   Genes: k141_54_32 (can also be spontaneous)
   Rhea 29675, 29676; MetaNetX MNXR100343

78. Guanine transport in via proton symport (periplasm) (GUAt2pp)
   Guanine [periplasm] + H+ [periplasm] → Guanine [cytosol] + H+ [cytosol]
   Genes: k141_51_28 or k141_53_38
   MetaNetX MNXR100466

79. Guanine transport via diffusion (periplasm) (GUAtpp)
   Guanine [periplasm] ⇌ Guanine [cytosol]
   Genes: k141_51_28
   MetaNetX MNXR100465

80. H2O transport via diffusion (periplasm) (H2Otpp)
   H2O [periplasm] ⇌ H2O [cytosol]
   Genes: k141_16_9 (can also be spontaneous)
   Rhea 29667, 29668; MetaNetX MNXR98641

81. Hydrogen transport diffusion (periplasm) (H2tpp)
   Hydrogen [periplasm] ⇌ Hydrogen [cytosol]
   Genes: none (spontaneous)
   MetaNetX MNXR100495

82. Mercury  Hg2  transport via diffusion  periplasm to cytoplasm (HG2tppi)
   Mercury charged 2 [periplasm] → Mercury charged 2 [cytosol]

83. L-histidine transport via ABC system (periplasm) (HISabcpp), EC 3.6.3.21
   ATP [cytosol] + H2O [cytosol] + L-Histidine [periplasm] → ADP [cytosol] + H+ [cytosol] + L-Histidine [cytosol] + Phosphate [cytosol]
   Genes: (k141_51_217 and k141_51_219) or (k141_51_217 and k141_53_43) or (k141_51_326 and k141_53_43) or (k141_51_217 and k141_51_219 and k141_51_326) or (k141_51_217 and k141_51_326 and k141_53_43) or (k141_51_247 and k141_51_323 and k141_51_325) or (k141_0_78 and k141_0_79 and k141_0_80 and k141_0_81 and k141_51_188)
   Rhea 29891, 29892; MetaNetX MNXR100644

84. L-histidine reversible transport via proton symport (periplasm) (HISt2rpp)
   H+ [periplasm] + L-Histidine [periplasm] → H+ [cytosol] + L-Histidine [cytosol]
   Genes: k141_0_109
   Rhea 37047, 37048; MetaNetX MNXR100645

85. Hypoxanthine transport in via proton symport (periplasm) (HXANt2pp)
   H+ [periplasm] + Hypoxanthine [periplasm] → H+ [cytosol] + Hypoxanthine [cytosol]
   Genes: k141_51_28
   MetaNetX MNXR100748

86. Hypoxanthine transport (periplasm) (HYXNtpp)
   Hypoxanthine [periplasm] ⇌ Hypoxanthine [cytosol]
   Genes: k141_51_28
   MetaNetX MNXR100749

87. L-idonate transport via proton symport, reversible (periplasm) (IDONt2rpp), EC 3.6.3
   H+ [periplasm] + L-Idonate [periplasm] → H+ [cytosol] + L-Idonate [cytosol]
   Genes: k141_42_59
   Rhea 29571, 29572; MetaNetX MNXR100803

88. L-isoleucine transport via ABC system (periplasm) (ILEabcpp)
   ATP [cytosol] + H2O [cytosol] + L-Isoleucine [periplasm] → ADP [cytosol] + H+ [cytosol] + L-Isoleucine [cytosol] + Phosphate [cytosol]
   Genes: (k141_51_247 and k141_51_323 and k141_51_325) or (k141_51_189 and k141_51_190 and k141_51_191 and k141_51_192)
   Rhea 29819, 29820; MetaNetX MNXR100821

89. L-leucine transport via ABC system (periplasm) (LEUabcpp)
   ATP [cytosol] + H2O [cytosol] + L-Leucine [periplasm] → ADP [cytosol] + H+ [cytosol] + L-Leucine [cytosol] + Phosphate [cytosol]
   Genes: (k141_51_247 and k141_51_323 and k141_51_325) or (k141_51_189 and k141_51_190 and k141_51_191 and k141_51_192) or (k141_0_78 and k141_0_79 and k141_0_80 and k141_0_81 and k141_51_188)
   Rhea 29807, 29808; MetaNetX MNXR101054

90. L-lysine transport via ABC system (periplasm) (LYSabcpp), EC 3.6.3.21
   ATP [cytosol] + H2O [cytosol] + L-Lysine [periplasm] → ADP [cytosol] + H+ [cytosol] + L-Lysine [cytosol] + Phosphate [cytosol]
   Genes: k141_51_219 or (k141_51_219 and k141_51_321) or (k141_51_219 and k141_51_326) or (k141_51_246 and k141_51_323) or (k141_51_324 and k141_53_43) or (k141_51_326 and k141_53_43) or (k141_51_218 and k141_51_219 and k141_51_324) or (k141_51_246 and k141_51_248 and k141_51_249 and k141_51_326)
   Rhea 29887, 29888; MetaNetX MNXR101265

91. L-lysine transport in via proton symport (periplasm) (LYSt2pp)
   H+ [periplasm] + L-Lysine [periplasm] → H+ [cytosol] + L-Lysine [cytosol]
   Genes: k141_54_79
   Rhea 28911, 28912; MetaNetX MNXR101266

92. Maltohexaose transport via ABC system (periplasm) (MALTHXabcpp)
   ATP [cytosol] + H2O [cytosol] + Maltohexaose [periplasm] → ADP [cytosol] + H+ [cytosol] + Maltohexaose [cytosol] + Phosphate [cytosol]
   Genes: (k141_56_24 and k141_56_39) or (k141_56_24 and k141_56_39 and k141_61_49)
   MetaNetX MNXR101353

93. Maltose transport via ABC system (periplasm) (MALTabcpp), EC 3.6.3.19
   ATP [cytosol] + H2O [cytosol] + Maltose [periplasm] → ADP [cytosol] + H+ [cytosol] + Maltose [cytosol] + Phosphate [cytosol]
   Genes: (k141_56_24 and k141_56_39) or (k141_56_24 and k141_56_39 and k141_61_49)
   Rhea 22132, 22133; MetaNetX MNXR101362

94. Maltose transport via PEP:Pyr PTS (periplasm) (MALTptspp)
   Maltose [periplasm] + Phosphoenolpyruvate [cytosol] → Maltose 6'-phosphate [cytosol] + Pyruvate [cytosol]
   Genes: k141_55_18
   MetaNetX MNXR101363

95. D-mannose transport via PEP:Pyr PTS (periplasm) (MANptspp)
   D-Mannose [periplasm] + Phosphoenolpyruvate [cytosol] → D-Mannose 6-phosphate [cytosol] + Pyruvate [cytosol]
   Genes: k141_55_18
   MetaNetX MNXR101401

96. Methanol reversible transport via diffusion (periplasm) (MEOHtrpp)
   Methanol [periplasm] ⇌ Methanol [cytosol]
   Genes: none (spontaneous)
   Rhea 34871, 34872; MetaNetX MNXR101464

97. D-methionine transport via ABC system (periplasm) (METDabcpp)
   ATP [cytosol] + H2O [cytosol] + D-Methionine [periplasm] → ADP [cytosol] + H+ [cytosol] + D-Methionine [cytosol] + Phosphate [cytosol]
   Genes: (k141_24_118 and k141_24_119) or (k141_24_118 and k141_24_119 and k141_24_120)
   Rhea 29767, 29768; MetaNetX MNXR101472

98. L-methionine transport via ABC system (periplasm) (METabcpp)
   ATP [cytosol] + H2O [cytosol] + L-Methionine [periplasm] → ADP [cytosol] + H+ [cytosol] + L-Methionine [cytosol] + Phosphate [cytosol]
   Genes: (k141_24_118 and k141_24_119) or (k141_24_118 and k141_24_119 and k141_24_120) or (k141_51_247 and k141_51_323 and k141_51_325)
   Rhea 29779, 29780; MetaNetX MNXR101489

99. Magnesium transport in via proton symport (periplasm) (MGt2pp)
   H+ [periplasm] + Magnesium [periplasm] → H+ [cytosol] + Magnesium [cytosol]
   Genes: k141_48_64
   MetaNetX MNXR101553

100. S-methylmethionine permease (periplasm) (MMETt2pp)
   H+ [periplasm] + S-Methyl-L-methionine [periplasm] → H+ [cytosol] + S-Methyl-L-methionine [cytosol]
   Genes: k141_54_79
   MetaNetX MNXR101658

101. Nitrate transport via ABC system (periplasm) (NO3abcpp), EC 3.6.3.26
   ATP [cytosol] + H2O [cytosol] + Nitrate [periplasm] → ADP [cytosol] + H+ [cytosol] + Nitrate [cytosol] + Phosphate [cytosol]
   Genes: k141_31_31 or k141_42_43
   Rhea 13181, 13182; MetaNetX MNXR101991